C5-Branched dibasic acid metabolism - Candidatus Pelagibacter sp. RS39
KEGG pathway pela00660
Organism: Candidatus Pelagibacter sp. RS39 (Prokaryotes > Bacteria > Alphaproteobacteria > Pelagibacter)
Derived from the reference map by orthology, which does not show that the pathway is active here.
Only part of this genome's gene assignments is listed here.
Class: Metabolism > Carbohydrate metabolism

Reactions:
- Itaconate <=> Itaconyl-CoA. ATP + Itaconate + CoA <=> ADP + Orthophosphate + Itaconyl-CoA (R02404, EC 6.2.1.5). Catalysed by succinyl-CoA synthetase alpha subunit: B5L73_06320.
